# Cardiolipin Biosynthesis CL(i-12:0/i-22:0/i-20:0/i-20:0) (SMP0054558, PW055466)

Organism: Homo sapiens
Category: Disease

## Description
Cardiolipin (CL) is an important component of the inner mitochondrial membrane where it constitutes about 20% of the total lipid composition. It is essential for the optimal function of numerous enzymes that are involved in mitochondrial energy metabolism. (Wikipedia) Cardiolipin biosynthesis occurs mainly in the mitochondria, but there also exists an alternative synthesis route for CDP-diacylglycerol that takes place in the endoplasmic reticulum. This second route may supplement this pathway. All membrane-localized enzymes are coloured dark green in the image. First, dihydroxyacetone phosphate (or glycerone phosphate) from glycolysis is used by the cytosolic enzyme glycerol-3-phosphate dehydrogenase [NAD(+)] to synthesize sn-glycerol 3-phosphate. Second, the mitochondrial outer membrane enzyme glycerol-3-phosphate acyltransferase esterifies an acyl-group to the sn-1 position of sn-glycerol 3-phosphate to form 1-acyl-sn-glycerol 3-phosphate (lysophosphatidic acid or LPA). Third, the enzyme 1-acyl-sn-glycerol-3-phosphate acyltransferase converts LPA into phosphatidic acid (PA or 1,2-diacyl-sn-glycerol 3-phosphate) by esterifying an acyl-group to the sn-2 position of the glycerol backbone. PA is then transferred to the inner mitochondrial membrane to continue cardiolipin synthesis. Fourth, magnesium-dependent phosphatidate cytidylyltransferase catalyzes the conversion of PA into CDP-diacylglycerol. Fifth, CDP-diacylglycerol--glycerol-3-phosphate 3-phosphatidyltransferase synthesizes phosphatidylglycerophosphate (PGP). Sixth, phosphatidylglycerophosphatase and protein-tyrosine phosphatase dephosphorylates PGP to form phosphatidylglycerol (PG). Last, cardiolipin synthase catalyzes the synthesis of cardiolipin by transferring a phosphatidyl group from a second CDP-diacylglycerol to PG. It requires a divalent metal cation cofactor. Newly synthesized cardiolipins undergo remodeling, a process carried out by the enzyme tafazzin. A mutated tafazzin gene disrupts this post-synthetic remodeling and causes Barth syndrome (BTHS), an X-linked human disease (PMID: 16973164). BTHS patients seem to lack acyl specificity and consequently, many potential cardiolipin species can exist (PMID: 16226238).

## Reactions
1. NADH + Dihydroxyacetone phosphate + Hydrogen Ion => NAD + Glycerol 3-phosphate; enzyme: Glycerol-3-phosphate dehydrogenase [NAD(+)], cytoplasmic (GPD1)
2. Isododecanoyl-CoA + Glycerol 3-phosphate => Coenzyme A + LPA(i-12:0/0:0); enzyme: Glycerol-3-phosphate acyltransferase 1, mitochondrial (GPAM)
3. LPA(i-12:0/0:0) + Isodocosanoyl-CoA => Coenzyme A + PA(i-12:0/i-22:0); enzyme: 1-acyl-sn-glycerol-3-phosphate acyltransferase epsilon (AGPAT5)
4. PA(i-12:0/i-22:0) + Cytidine triphosphate => CDP-DG(i-12:0/i-22:0) + Pyrophosphate; enzyme: Phosphatidate cytidylyltransferase 2 (CDS2); EC 2.7.7.41
5. CDP-DG(i-12:0/i-22:0) + Glycerol 3-phosphate => Cytidine monophosphate + PGP(i-12:0/i-22:0); enzyme: CDP-diacylglycerol--glycerol-3-phosphate 3-phosphatidyltransferase, mitochondrial (PGS1); EC 2.7.8.5
6. Water + PGP(i-12:0/i-22:0) => PG(i-12:0/i-22:0) + Phosphate; enzyme: Phosphatidylglycerophosphatase and protein-tyrosine phosphatase 1 (PTPMT1)
7. PG(i-12:0/i-22:0) + CDP-DG(i-20:0/i-20:0) => Cytidine monophosphate + CL(i-12:0/i-22:0/i-20:0/i-20:0); enzyme: Cardiolipin synthase (CRLS1)

## Linked pathways
Glycolysis via Dihydroxyacetone phosphate

## Proteins
Phosphatidate cytidylyltransferase 2 (CDS2, O95674); Cardiolipin synthase (CRLS1, Q9UJA2); CDP-diacylglycerol--glycerol-3-phosphate 3-phosphatidyltransferase, mitochondrial (PGS1, Q32NB8); Glycerol-3-phosphate acyltransferase 1, mitochondrial (GPAM, Q9HCL2); Glycerol-3-phosphate dehydrogenase [NAD(+)], cytoplasmic (GPD1, P21695); Phosphatidylglycerophosphatase and protein-tyrosine phosphatase 1 (PTPMT1, Q8WUK0); 1-acyl-sn-glycerol-3-phosphate acyltransferase epsilon (AGPAT5, Q9NUQ2)

## Metabolites
CDP-DG(i-12:0/i-22:0); CDP-DG(i-20:0/i-20:0); CL(i-12:0/i-22:0/i-20:0/i-20:0); Coenzyme A; Cytidine monophosphate; Cytidine triphosphate; Dihydroxyacetone phosphate; Glycerol 3-phosphate; Hydrogen Ion; Isodocosanoyl-CoA; Isododecanoyl-CoA; LPA(i-12:0/0:0); NAD; NADH; PA(i-12:0/i-22:0); PG(i-12:0/i-22:0); PGP(i-12:0/i-22:0); Phosphate; Pyrophosphate; Water

## References
PMID 16678169, PMID 21173190, PMID 22409430, PMID 18238778, PMID 16460752, PMID 24549054, PMID 7772607, PMID 14702039, PMID 17974005